Pyruvate metabolism - Paenibacillus sp. FSL R5-0345
KEGG pathway paef00620
Organism: Paenibacillus sp. FSL R5-0345 (Prokaryotes > Bacteria > Bacilli > Paenibacillus)
The steps and any description are KEGG's general ones. This genome's genes are matched to them by orthology.
Class: Metabolism > Carbohydrate metabolism

Pyruvate oxidation, pyruvate => acetyl-CoA (module M00307, complete in this genome):
1) Pyruvate + Thiamin diphosphate => 2-(alpha-Hydroxyethyl)thiamine diphosphate. Pyruvate + Thiamin diphosphate <=> 2-(alpha-Hydroxyethyl)thiamine diphosphate + CO2 (R00014, EC 1.2.4.1). Catalysed by pyruvate dehydrogenase E1 component subunit alpha: R50345_16935; pyruvate dehydrogenase E1 component subunit beta: R50345_16930.
2) 2-(alpha-Hydroxyethyl)thiamine diphosphate + Enzyme N6-(lipoyl)lysine <=> [Dihydrolipoyllysine-residue acetyltransferase] S-acetyldihydrolipoyllysine + Thiamin diphosphate (R03270, EC 1.2.4.1). Catalysed by pyruvate dehydrogenase E1 component subunit alpha: R50345_16935; pyruvate dehydrogenase E1 component subunit beta: R50345_16930.
3) [Dihydrolipoyllysine-residue acetyltransferase] S-acetyldihydrolipoyllysine <=> Acetyl-CoA + Enzyme N6-(dihydrolipoyl)lysine. Acetyl-CoA + Enzyme N6-(dihydrolipoyl)lysine <=> CoA + [Dihydrolipoyllysine-residue acetyltransferase] S-acetyldihydrolipoyllysine (R02569, EC 2.3.1.12). Catalysed by pyruvate dehydrogenase E2 component (dihydrolipoyllysine-residue acetyltransferase): R50345_16925.
  Alternative to steps 1-3: Pyruvate => Acetyl-CoA. Pyruvate + CoA + NAD+ <=> Acetyl-CoA + CO2 + NADH + H+ (R00209, EC 1.2.1.104). Catalysed by pyruvate dehydrogenase E1 component subunit alpha: R50345_16935; pyruvate dehydrogenase E1 component subunit beta: R50345_16930; dihydrolipoyl dehydrogenase: R50345_16920, R50345_21385, R50345_03610; pyruvate dehydrogenase E2 component (dihydrolipoyllysine-residue acetyltransferase): R50345_16925. Alternatively: 2 Reduced ferredoxin + Acetyl-CoA + CO2 + 2 H+ <=> 2 Oxidized ferredoxin + Pyruvate + CoA (R01196, EC 1.2.7.1). Catalysed by pyruvate ferredoxin oxidoreductase alpha subunit: R50345_17345; pyruvate ferredoxin oxidoreductase gamma subunit: R50345_17350.
4) Enzyme N6-(dihydrolipoyl)lysine <=> Enzyme N6-(lipoyl)lysine. Enzyme N6-(dihydrolipoyl)lysine + NAD+ <=> Enzyme N6-(lipoyl)lysine + NADH + H+ (R07618, EC 1.8.1.4). Catalysed by dihydrolipoyl dehydrogenase: R50345_16920, R50345_21385, R50345_03610.

Phosphate acetyltransferase-acetate kinase pathway, acetyl-CoA => acetate (module M00579, complete in this genome):
1) Acetyl-CoA <=> Acetyl phosphate. Acetyl-CoA + Orthophosphate <=> CoA + Acetyl phosphate (R00230, EC 2.3.1.8). Catalysed by putative phosphotransacetylase: R50345_18440.
2) Acetyl phosphate <=> Acetate. ATP + Acetate <=> ADP + Acetyl phosphate (R00315, EC 2.7.2.1). Catalysed by acetate kinase: R50345_20540.

CAM (Crassulacean acid metabolism), dark (module M00168, complete in this genome):
1) Phosphoenolpyruvate + CO2 => Oxaloacetate. Orthophosphate + Oxaloacetate <=> H2O + Phosphoenolpyruvate + CO2 (R00345, EC 4.1.1.31). Catalysed by phosphoenolpyruvate carboxylase: R50345_27445.
2) Oxaloacetate <=> (S)-Malate. (S)-Malate + NAD+ <=> Oxaloacetate + NADH + H+ (R00342, EC 1.1.1.37). Catalysed by malate dehydrogenase: R50345_09640.

Further reactions:
  Phosphoenolpyruvate => Pyruvate. ATP + Pyruvate <=> ADP + Phosphoenolpyruvate (R00200, EC 2.7.1.40). Catalysed by pyruvate kinase: R50345_09600.
  Acetyl phosphate => Acetate. Acetyl phosphate + H2O <=> Acetate + Orthophosphate (R00317, EC 3.6.1.7). Catalysed by acylphosphatase: R50345_14440.
  Acetyl-CoA + Formate <=> Pyruvate. Acetyl-CoA + Formate <=> CoA + Pyruvate (R00212, EC 2.3.1.54). Catalysed by formate C-acetyltransferase: R50345_21785.
  Acetate <=> Acetyl adenylate. ATP + Acetate <=> Diphosphate + Acetyl adenylate (R00316, EC 6.2.1.1). Catalysed by acetyl-CoA synthetase: R50345_03865, R50345_12390.
  Acetyl adenylate <=> Acetyl-CoA. Acetyl adenylate + CoA <=> AMP + Acetyl-CoA (R00236, EC 6.2.1.1). Catalysed by acetyl-CoA synthetase: R50345_03865, R50345_12390.
  Acetyl-CoA => Acetoacetyl-CoA. 2 Acetyl-CoA <=> CoA + Acetoacetyl-CoA (R00238, EC 2.3.1.9). Catalysed by acetyl-CoA C-acetyltransferase: R50345_06455.
  (S)-Malate <=> Pyruvate. (S)-Malate + NAD+ <=> Pyruvate + CO2 + NADH + H+ (R00214, EC 1.1.1.38). Catalysed by malate dehydrogenase (oxaloacetate-decarboxylating): R50345_11780.
  Acetyl-CoA => Malonyl-CoA. ATP + Acetyl-CoA + HCO3- <=> ADP + Orthophosphate + Malonyl-CoA (R00742, EC 6.4.1.2). Catalysed by acetyl-CoA carboxylase, biotin carboxylase subunit: R50345_21570; acetyl-CoA carboxylase carboxyl transferase subunit alpha: R50345_09595; acetyl-CoA carboxylase carboxyl transferase subunit beta: R50345_09590; acetyl-CoA carboxylase biotin carboxyl carrier protein: R50345_21575.
  Acetyl-CoA => alpha-Isopropylmalate. alpha-Isopropylmalate + CoA <=> Acetyl-CoA + 3-Methyl-2-oxobutanoic acid + H2O (R01213, EC 2.3.3.13). Catalysed by 2-isopropylmalate synthase: R50345_10840, R50345_04845, R50345_06795.
  Phosphoenolpyruvate => Pyruvate. Nucleoside triphosphate + Pyruvate <=> NDP + Phosphoenolpyruvate (R02320, EC 2.7.1.40). Catalysed by pyruvate kinase: R50345_09600.
  (S)-Malate <=> Fumarate. (S)-Malate <=> Fumarate + H2O (R01082, EC 4.2.1.2). Catalysed by fumarate hydratase, class I: R50345_09670.
  (S)-Malate <=> Oxaloacetate. (S)-Malate + FAD <=> Oxaloacetate + FADH2 (R01257, EC 1.1.5.4). Catalysed by malate dehydrogenase (quinone): R50345_14280.
  (S)-Lactate <=> Pyruvate. (S)-Lactate + NAD+ <=> Pyruvate + NADH + H+ (R00703, EC 1.1.1.27). Catalysed by L-lactate dehydrogenase: R50345_16625, ldh (R50345_02085).
  Ethanol <=> Acetaldehyde. Ethanol + NADP+ <=> Acetaldehyde + NADPH + H+ (R00746, EC 1.1.1.2). Catalysed by alcohol dehydrogenase (NADP+): R50345_07400.
  Acetaldehyde <=> Acetyl-CoA. Acetaldehyde + CoA + NAD+ <=> Acetyl-CoA + NADH + H+ (R00228, EC 1.2.1.10). Catalysed by acetaldehyde dehydrogenase / alcohol dehydrogenase: R50345_21790.
  Acetaldehyde <=> Acetate. Acetaldehyde + NAD+ + H2O <=> Acetate + NADH + H+ (R00710, EC 1.2.1.3). Catalysed by aldehyde dehydrogenase (NAD+): R50345_29465.
  Ethanol <=> Acetaldehyde. Ethanol + NAD+ <=> Acetaldehyde + NADH + H+ (R00754, EC 1.1.1.1). Catalysed by S-(hydroxymethyl)glutathione dehydrogenase / alcohol dehydrogenase: R50345_16500; acetaldehyde dehydrogenase / alcohol dehydrogenase: R50345_21790; alcohol dehydrogenase, propanol-preferring: R50345_30345.
  (R)-S-Lactoylglutathione => (R)-Lactate. (R)-S-Lactoylglutathione + H2O <=> Glutathione + (R)-Lactate (R01736, EC 3.1.2.6). Catalysed by hydroxyacylglutathione hydrolase: R50345_26555.
  Methylglyoxal <=> (S)-Lactaldehyde. (S)-Lactaldehyde + NADP+ <=> Methylglyoxal + NADPH + H+ (R02260, EC 1.1.1.283). Catalysed by methylglyoxal/glyoxal reductase: R50345_29740, R50345_24640.
  (R)-S-Lactoylglutathione <=> Methylglyoxal. (R)-S-Lactoylglutathione <=> Glutathione + Methylglyoxal (R02530, EC 4.4.1.5). Catalysed by lactoylglutathione lyase: R50345_19705, R50345_10805, R50345_15530, R50345_09890.

Compounds on the reference map, across all species:
Pyruvate; Acetyl-CoA; Acetate; Oxaloacetate; Succinate; Formate; Thiamin diphosphate; Phosphoenolpyruvate; Malonyl-CoA; Acetaldehyde; Fumarate; (S)-Malate; (S)-Lactate; Acetyl phosphate; (R)-Lactate; Acetoacetyl-CoA; (S)-Lactaldehyde; Ethanol; Methylglyoxal; (R)-Lactaldehyde; (R)-2-Hydroxybutane-1,2,4-tricarboxylate; (R)-2-Ethylmalate; alpha-Isopropylmalate; Acetylenedicarboxylate; (R)-S-Lactoylglutathione; 2-Hydroxyethylenedicarboxylate; 2-(alpha-Hydroxyethyl)thiamine diphosphate; Acetyl adenylate; 2-Propylmalate; Enzyme N6-(lipoyl)lysine; Enzyme N6-(dihydrolipoyl)lysine; [Dihydrolipoyllysine-residue acetyltransferase] S-acetyldihydrolipoyllysine

Modules complete in this genome:
  Phosphate acetyltransferase-acetate kinase pathway, acetyl-CoA => acetate (M00579)
  CAM (Crassulacean acid metabolism), dark (M00168)
  Pyruvate oxidation, pyruvate => acetyl-CoA (M00307)

Related pathways:
  Glycolysis / Gluconeogenesis; Citrate cycle (TCA cycle); Fatty acid biosynthesis; Alanine, aspartate and glutamate metabolism; Glycine, serine and threonine metabolism; Valine, leucine and isoleucine biosynthesis; Lysine biosynthesis; Glyoxylate and dicarboxylate metabolism; Propanoate metabolism; Butanoate metabolism; Nicotinate and nicotinamide metabolism
